Glutamate metabolism in an organism or community that the file does not name
Subsystem of A_putredinis (behzadk/ParaGEM), a genome-scale metabolic model of an organism or community that the file does not name. It holds 6 reactions and 6 genes.
The model file names no subsystems; reactions are grouped by the subsystem or pathway that their identifiers have in BiGG, VMH, KEGG or MetaCyc, so a group may be only a fragment of its pathway.

- L-Glutamine + H2O -> L-Glutamate + Ammonium in the periplasm. Glutaminase (EC 6.3.5.5), encoded by EDS02556_1.
- ATP + L-Glutamate + Ammonium -> ADP + L-Glutamine + H+ + Phosphate in the cytosol. Glutamine synthetase (EC 6.3.1.2), encoded by EDS03577_1.
- L-Glutamine + H2O -> L-Glutamate + Ammonium in the cytosol. Glutaminase (EC 6.3.5.5), encoded by EDS04430_1.
- L-Glutamate + H+ -> 4-Aminobutanoate + CO2 in the cytosol. Glutamate Decarboxylase (EC 4.1.1.15), encoded by EDS02296_1 or EDS04311_1.
- L-Glutamate + H2O + NAD+ -> 2-Oxoglutarate + H+ + NADH + Ammonium in the cytosol. Glutamate dehydrogenase  NAD (EC 1.4.1.4), encoded by EDS03463_1.
- L-Glutamate + H2O + NADP+ <-> 2-Oxoglutarate + H+ + NADPH + Ammonium in the cytosol. Glutamate dehydrogenase (NADP) (EC 1.4.1.4), encoded by EDS03463_1.